One subsystem of EMBL GEMs Calothrix sp PCC 6303, a genome-scale metabolic model of Calothrix sp PCC 6303: 23 reactions and 30 genes.
The model file names no subsystems; reactions are grouped by the subsystem or pathway that their identifiers have in BiGG, VMH, KEGG or MetaCyc, so a group may be only a fragment of its pathway.

1. Alcohol dehydrogenase (ethanol, NADP), EC 1.1.1.1, 1.1.1.184, 1.1.1.2
   Ethanol + Nicotinamide adenine dinucleotide phosphate ⇌ Acetaldehyde + H+ + Nicotinamide adenine dinucleotide phosphate - reduced  (cytosol)
   Genes: WP_015199377.1

2. Enolase, EC 4.2.1.11
   D-Glycerate 2-phosphate ⇌ H2O + Phosphoenolpyruvate  (cytosol)
   Genes: WP_015196271.1

3. Pyruvate kinase, EC 2.7.1.40
   ADP + H+ + Phosphoenolpyruvate → ATP + Pyruvate  (cytosol)
   Genes: WP_015196284.1

4. Pyruvate dehydrogenase, EC 2.3.1.12
   Coenzyme A + Nicotinamide adenine dinucleotide + Pyruvate → Acetyl-CoA + CO2 + Nicotinamide adenine dinucleotide - reduced  (cytosol)
   Genes: WP_015196458.1 and WP_015199725.1 and WP_015200138.1

5. Pyruvate-ferredoxin oxidoreductase, EC 1.2.7.1, 1.2.7.11
   Coenzyme A + Pyruvate + 2 Oxidized ferredoxin → Acetyl-CoA + CO2 + H+ + 2 Reduced ferredoxin  (cytosol)
   Genes: WP_015199485.1

6. Phosphoenolpyruvate synthase, EC 2.7.9.2
   ATP + H2O + Pyruvate → AMP + 2 H+ + Phosphoenolpyruvate + Phosphate  (cytosol)
   Genes: WP_015196634.1 or WP_015196861.1

7. Fructose-bisphosphate aldolase, EC 4.1.2.13
   D-Fructose 1,6-bisphosphate ⇌ Dihydroxyacetone phosphate + Glyceraldehyde 3-phosphate  (cytosol)
   Genes: WP_015199022.1

8. Triose-phosphate isomerase, EC 5.3.1.1
   Dihydroxyacetone phosphate ⇌ Glyceraldehyde 3-phosphate  (cytosol)
   Genes: WP_083866327.1

9. Fructose 6-phosphate aldolase, EC 4.1.2
   D-Fructose 6-phosphate ⇌ Dihydroxyacetone + Glyceraldehyde 3-phosphate  (cytosol)

10. Glyceraldehyde-3-phosphate dehydrogenase, EC 1.2.1.59
   Glyceraldehyde 3-phosphate + Nicotinamide adenine dinucleotide + Phosphate ⇌ 3-Phospho-D-glyceroyl phosphate + H+ + Nicotinamide adenine dinucleotide - reduced  (cytosol)
   Genes: WP_015197489.1 or WP_015200506.1

11. Glyceraldehyde-3-phosphate dehydrogenase (NAD(P)+) (phosphorylating), EC 1.2.1.59
   3-Phospho-D-glyceroyl phosphate + H+ + Nicotinamide adenine dinucleotide phosphate - reduced → Glyceraldehyde 3-phosphate + Nicotinamide adenine dinucleotide phosphate + Phosphate  (cytosol)
   Genes: WP_015199557.1 or WP_015200506.1

12. Phosphoglycerate kinase, EC 2.7.2.3
   3-Phospho-D-glycerate + ATP ⇌ 3-Phospho-D-glyceroyl phosphate + ADP  (cytosol)
   Genes: WP_015198799.1

13. Fructose-bisphosphatase, EC 3.1.3.11
   D-Fructose 1,6-bisphosphate + H2O → D-Fructose 6-phosphate + Phosphate  (cytosol)
   Genes: WP_015197429.1 or WP_015199149.1

14. Glucose 6 phosphate isomerase, EC 5.3.1.9
   Beta D glucose 6 phosphate ⇌ D-Fructose 6-phosphate  (cytosol)
   Genes: WP_015201010.1

15. Glucose-6-phosphate isomerase, EC 5.3.1.9
   D-Glucose 6-phosphate ⇌ D-Fructose 6-phosphate  (cytosol)
   Genes: WP_015201010.1

16. Glucose-1-phosphatase, EC 3.1.3.10
   D-Glucose 1-phosphate + H2O → D-Glucose + Phosphate  (periplasm)
   Genes: WP_015200127.1

17. Hexokinase (D-glucose:ATP), EC 2.7.1.2
   ATP + D-Glucose → ADP + D-Glucose 6-phosphate + H+  (cytosol)
   Genes: WP_015199206.1 or WP_015199694.1

18. Phosphoglycerate mutase, EC 5.4.2.12
   D-Glycerate 2-phosphate ⇌ 3-Phospho-D-glycerate  (cytosol)
   Genes: WP_015196349.1 or WP_015196740.1 or WP_015199801.1 or WP_015200241.1

19. 1,4-alpha-glucan branching enzyme (glycogen -> bglycogen), EC 2.4.1.18
   Glycogen → Branching glycogen  (cytosol)
   Genes: WP_041739990.1

20. Glycogen phosphorylase, EC 2.4.1.1
   Branching glycogen + Phosphate → D-Glucose 1-phosphate  (cytosol)

21. Glucose-1-phosphate adenylyltransferase, EC 2.7.7.27
   ATP + D-Glucose 1-phosphate + H+ → ADPglucose + Diphosphate  (cytosol)
   Genes: WP_015200127.1

22. Glycogen synthase (ADPGlc), EC 2.4.1.21
   ADPglucose → ADP + Glycogen + H+  (cytosol)
   Genes: WP_015196432.1 or WP_015196816.1

23. Glycogen phosphorylase
   Glycogen + Phosphate → D-Glucose 1-phosphate  (cytosol)
   Genes: WP_015199785.1 or WP_015200132.1 or WP_041739990.1

Genes: WP_015199377.1, WP_015196271.1, WP_015199022.1, WP_015197429.1, WP_015199149.1, WP_015200127.1, WP_015201010.1, WP_015197489.1, WP_015200506.1, WP_015199557.1, WP_041739990.1, WP_015199785.1, WP_015200132.1, WP_015196432.1, WP_015196816.1, WP_015199206.1, WP_015199694.1, WP_015196458.1, WP_015199725.1, WP_015200138.1, WP_015198799.1, WP_015196349.1, WP_015196740.1, WP_015199801.1, WP_015200241.1, WP_015199485.1, WP_015196634.1, WP_015196861.1, WP_015196284.1, WP_083866327.1

Subsystem: Glycolysis / Gluconeogenesis